One subsystem of KBase model GCF_000299095.1, a genome-scale metabolic model of alpha proteobacterium HIMB5: 29 reactions and 9 genes.
The model file names no subsystems; reactions are grouped by the subsystem or pathway that their identifiers have in BiGG, VMH, KEGG or MetaCyc, so a group may be only a fragment of its pathway.

reaction | equation | compartment | EC | gene rule | PMID
biotin-carboxyl-carrier-protein:carbon-dioxide ligase (ADP-forming) | ATP + H2CO3 + Holo-[carboxylase] <-> ADP + Phosphate + H+ + Carboxybiotin-carboxyl-carrier protein | cytosol | 6.3.4.14 | HIMB5_RS01535 and HIMB5_RS01530 | -
Dodecanoyl-[acyl-carrier protein]:malonyl-CoA C-acyltransferase(decarboxylating, oxoacyl- and enoyl-reducing) | NADH + 2 H+ + (2E)-Dodecenoyl-[acp] -> NAD + Dodecanoyl-ACP | cytosol | 1.3.1.9, 2.3.1.86 | HIMB5_RS06455 | -
dodecanoyl-[acyl-carrier-protein]:malonyl-[acyl-carrier-protein] C-acyltransferase (decarboxylating) | Dodecanoyl-ACP + Malonyl-acyl-carrierprotein- -> CO2 + 3-oxotetradecanoyl-acp + ACP | cytosol | 2.3.1.179, 2.3.1.180, 2.3.1.41 | HIMB5_RS06450 | -
(3R)-3-Hydroxytetradecanoyl-[acyl-carrier-protein]:NADP+ oxidoreductase | NADP + HMA <-> NADPH + 3-oxotetradecanoyl-acp | cytosol | 1.1.1.100, 2.3.1.85, 2.3.1.86 | HIMB5_RS02520 and HIMB5_RS04205 and HIMB5_RS01435 | -
[Acyl-carrier-protein] acetyltransferase | CoA + H+ + hexadecanoyl-acp <-> Palmitoyl-CoA + ACP | cytosol | - | HIMB5_RS01430 | -
Malonyl-CoA:[acyl-carrier-protein] S-malonyltransferase | H+ + Malonyl-CoA + ACP <-> CoA + Malonyl-acyl-carrierprotein- | cytosol | 2.3.1.39, 2.3.1.85, 2.3.1.86 | HIMB5_RS01430 | -
butyryl-[acyl-carrier protein]:malonyl-[acyl-carrier-protein] C-acyltransferase (decarboxylating) | Butyryl-ACP + Malonyl-acyl-carrierprotein- -> CO2 + 3-Oxohexanoyl-[acp] + ACP | cytosol | 2.3.1.179, 2.3.1.180, 2.3.1.41 | HIMB5_RS06450 | -
(3R)-3-Hydroxyhexanoyl-[acyl-carrier-protein]:NADP+ oxidoreductase | NADP + D-3-Hydroxyhexanoyl-[acp] <-> NADPH + 3-Oxohexanoyl-[acp] | cytosol | 1.1.1.100, 2.3.1.85, 2.3.1.86 | HIMB5_RS04205 and HIMB5_RS02520 and HIMB5_RS01435 | -
fatty-acyl-ACP synthase (n-C14:0ACP), mitochondrial | H2O + 2 NADP + CO2 + Myristoyl-ACP + ACP -> 2 NADPH + 2 H+ + Dodecanoyl-ACP + Malonyl-acyl-carrierprotein- | cytosol | - | - | -
hexanoyl-[acyl-carrier protein]:malonyl-[acyl-carrier-protein] C-acyltransferase (decarboxylating) | H+ + Hexanoyl-ACP + Malonyl-acyl-carrierprotein- -> CO2 + 3-oxooctanoyl-acp + ACP | cytosol | 2.3.1.179, 2.3.1.180, 2.3.1.41 | HIMB5_RS06450 | -
(3R)-3-Hydroxyoctanoyl-[acyl-carrier-protein]:NADP+ oxidoreductase | NADP + (R)-3-Hydroxyoctanoyl-[acyl-carrier protein] <-> NADPH + H+ + 3-oxooctanoyl-acp | cytosol | 1.1.1.100, 2.3.1.85, 2.3.1.86 | HIMB5_RS04205 and HIMB5_RS02520 and HIMB5_RS01435 | -
acetyl-CoA:[acyl-carrier-protein] S-acetyltransferase | Acetyl-CoA + ACP -> CoA + Acetyl-ACP | cytosol | 2.3.1.179, 2.3.1.180, 2.3.1.38 | - | -
Acyl-[acyl-carrier-protein]:malonyl-[acyl-carrier-protein] C-acyltransferase (decarboxylating) | Malonyl-acyl-carrierprotein- + Acetyl-ACP -> CO2 + Acetoacetyl-ACP + ACP | cytosol | 2.3.1.179, 2.3.1.180, 2.3.1.41 | HIMB5_RS06450 | -
(3R)-3-Hydroxybutanoyl-[acyl-carrier protein]:NADP+ oxidoreductase | NADP + (R)-3-Hydroxybutanoyl-[acyl-carrier protein] <-> NADPH + Acetoacetyl-ACP | cytosol | 1.1.1.100, 2.3.1.85, 2.3.1.86 | HIMB5_RS04205 and HIMB5_RS02520 and HIMB5_RS01435 | -
Decanoyl-[acyl-carrier protein]:malonyl-[acyl-carrier-protein] C-acyltransferase (decarboxylating) | Decanoyl-ACP + Malonyl-acyl-carrierprotein- -> CO2 + 3-oxododecanoyl-acp + ACP | cytosol | 2.3.1.179, 2.3.1.180, 2.3.1.41 | HIMB5_RS06450 | -
(3R)-3-Hydroxydodecanoyl-[acyl-carrier-protein]:NADP+ oxidoreductase | NADP + D-3-Hydroxydodecanoyl-[acp] <-> NADPH + 3-oxododecanoyl-acp | cytosol | 1.1.1.100, 2.3.1.85, 2.3.1.86 | HIMB5_RS04205 and HIMB5_RS02520 and HIMB5_RS01435 | -
Tetradecanoyl-[acyl-carrier protein]:malonyl-[acyl-carrier-protein] C-acyltransferase (decarboxylating) | Myristoyl-ACP + Malonyl-acyl-carrierprotein- -> CO2 + 3-oxohexadecanoyl-acp + ACP | cytosol | 2.3.1.179, 2.3.1.180, 2.3.1.41 | HIMB5_RS06450 | -
(3R)-3-Hydroxypalmitoyl-[acyl-carrier-protein]:NADP+ oxidoreductase | NADP + R-3-hydroxypalmitoyl-acyl-carrierprotein- <-> NADPH + 3-oxohexadecanoyl-acp | cytosol | 1.1.1.100, 2.3.1.85, 2.3.1.86 | HIMB5_RS02520 and HIMB5_RS04205 and HIMB5_RS01435 | -
Octanoyl-[acyl-carrier protein]:malonyl-[acyl-carrier-protein] C-acyltransferase (decarboxylating) | Octanoyl-ACP + Malonyl-acyl-carrierprotein- -> CO2 + 3-oxodecanoyl-acp + ACP | cytosol | 2.3.1.179, 2.3.1.180, 2.3.1.41 | HIMB5_RS06450 | -
(3R)-3-Hydroxydecanoyl-[acyl-carrier-protein]:NADP+ oxidoreductase | NADP + (R)-3-Hydroxydecanoyl-[acyl-carrier protein] <-> NADPH + H+ + 3-oxodecanoyl-acp | cytosol | 1.1.1.100, 2.3.1.85, 2.3.1.86 | HIMB5_RS02520 and HIMB5_RS04205 and HIMB5_RS01435 | -
Decanoyl-[acyl-carrier protein]:malonyl-CoA C-acyltransferase(decarboxylating, oxoacyl- and enoyl-reducing) | NADH + 2 H+ + (2E)-Decenoyl-[acp] -> NAD + Decanoyl-ACP | cytosol | 1.3.1.9, 2.3.1.86 | HIMB5_RS06455 | -
Butyryl-[acyl-carrier protein]:malonyl-CoA C-acyltransferase(decarboxylating, oxoacyl- and enoyl-reducing) | NADH + 2 H+ + But-2-enoyl-[acyl-carrier protein] -> NAD + Butyryl-ACP | cytosol | 1.3.1.9, 2.3.1.86 | HIMB5_RS06455 | -
rxn07579 | NADH + H+ + (2E)-Octadecenoyl-[acp] <-> NAD + Stearoyl-[acyl-carrier protein] | cytosol | 1.3.1.-, 1.3.1.9 | HIMB5_RS06455 | -
fatty-acid--CoA ligase (hexadecenoate), peroxisomal | ATP + CoA + hexadecenoate -> PPi + AMP + Hexadecenoyl-CoA | cytosol | - | HIMB5_RS06315 | -
Octanoyl-[acyl-carrier protein]:malonyl-CoA C-acyltransferase(decarboxylating, oxoacyl- and enoyl-reducing) | NADH + H+ + (2E)-Octenoyl-[acp] -> NAD + Octanoyl-ACP | cytosol | 1.3.1.9, 2.3.1.86 | HIMB5_RS06455 | -
Palmitate:CoA ligase (AMP-forming) | ATP + CoA + Palmitate -> PPi + AMP + H+ + Palmitoyl-CoA | cytosol | 6.2.1.3 | HIMB5_RS06315 | -
Hexadecanoyl-[acyl-carrier protein]:malonyl-CoA C-acyltransferase(decarboxylating, oxoacyl- and enoyl-reducing) | NADH + H+ + (2E)-Hexadecenoyl-[acp] -> NAD + hexadecanoyl-acp | cytosol | 1.3.1.9, 2.3.1.86 | HIMB5_RS06455 | -
Tetradecanoyl-[acyl-carrier protein]:malonyl-CoA C-acyltransferase(decarboxylating, oxoacyl- and enoyl-reducing) | NADH + 2 H+ + (2E)-Tetradecenoyl-[acp] -> NAD + Myristoyl-ACP | cytosol | 1.3.1.9, 2.3.1.86 | HIMB5_RS06455 | -
Hexanoyl-[acyl-carrier protein]:malonyl-CoA C-acyltransferase(decarboxylating, oxoacyl- and enoyl-reducing) | NADH + H+ + (2E)-Hexenoyl-[acp] -> NAD + Hexanoyl-ACP | cytosol | 1.3.1.9, 2.3.1.86 | HIMB5_RS06455 | -

Genes: HIMB5_RS06450, HIMB5_RS01535, HIMB5_RS01530, HIMB5_RS06455, HIMB5_RS01430, HIMB5_RS02520, HIMB5_RS04205, HIMB5_RS01435, HIMB5_RS06315

Subsystem: Fatty acid biosynthesis